AGORA2 Escherichia coli KTE4, a genome-scale metabolic model of Escherichia coli KTE4: subsystems with one or two reactions

Toluene degradation
1. (3S)-3-Hydroxyacyl-CoA:NAD+ oxidoreductase
   (Hydroxymethylphenyl)succinyl-CoA + NAD+ <-> Benzoylsuccinyl-CoA + H+ + NADH  (cytosol)
   Genes: WCC_RS02760 or WCC_RS10840
2. 4-Carboxymethyl-4-methylbut-2-en-1,4-olide methylmutase
   4-Methylmuconolactone <-> 3-Methylmuconolactone  (cytosol)
   Genes: WP_001298348.1

Carbon fixation pathways in prokaryotes
1. 3-Hydroxypropionyl-CoA hydro-lyase
   3-hydroxypropanoyl-CoA(4-) <-> H2O + acryloyl-CoA(4-)  (cytosol)
   Genes: (WCC_RS02760 or WCC_RS10840 or WP_001059070.1) or (WP_001513814.1 or WCC_RS13315)

Glycine, serine and threonine metabolism
1. 2-Aminobut-2-enoate aminohydrolase (spontaneous)
   2-Aminobut-2-enoate + H2O <-> 2-Oxobutanoate + Ammonium  (cytosol)
   Genes: WCC_RS12990

Ether lipid metabolism
1. Acyl-CoA:1-O-alk-1-enyl-glycero-3-phosphocholine 2-O-acyltransferase
   Acyl coenzyme A + 1-Alkenylglycerophosphocholine <-> Choline plasmalogen + CoA + H+  (cytosol)
   Genes: WP_001213847.1

Atrazine degradation
1. biuret amidohydrolase
   Biuret + H2O <-> Allophanate + Ammonium  (cytosol)
   Genes: WCC_RS05660 or WP_000114984.1
2. Biuret amidohydrolase
   Biuret + H2O + H+ <-> CO2 + Ammonium + Urea  (cytosol)
   Genes: WCC_RS05660 or WP_000114984.1

Transport, extracellular
1. Benzamide diffusion extracellular to periplasm
   Benzamide [extracellular space] <-> Benzamide [periplasm]

C5-branched dibasic acid metabolism
1. (3S)-citryl-CoA oxaloacetate-lyase (acetyl-CoA-forming)
   (3S)-Citryl-CoA <-> Acetyl-CoA + H+ + Oxaloacetate  (cytosol)
   Genes: WP_000478684.1 or WCC_RS16950

Oxidative phosphorylation
1. Cytochrome c peroxidase, EC 1.11.1.5
   2 Ferrocytochrome C + Hydrogen peroxide + 2 H+ -> 2 Ferricytochrome c + 2 H2O  (cytosol)
   Genes: WP_000784839.1
2. Inorganic Diphosphatase, EC 3.6.1.1
   H2O + Diphosphate -> H+ + 2 phosphate  (cytosol)
   Genes: WCC_RS00365 or WP_000055072.1

Biosynthesis of siderophore group nonribosomal peptides
1. isochorismatase, EC 3.3.2.1
   H2O + Isochorismate -> 2,3-Dihydro-2,3-dihydroxybenzoate + Pyruvate  (cytosol)
   Genes: WCC_RS19435 or WCC_RS02870
2. 2,3-dihydro-2,3-dihydroxybenzoate dehydrogenase, EC 1.3.1.28
   2,3-Dihydro-2,3-dihydroxybenzoate + NAD+ <-> 2,3-Dihydroxybenzoate + H+ + NADH  (cytosol)
   Genes: WCC_RS19430

Nicotine degradation
1. 2,3-Dimethylmalate pyruvate-lyase
   2,3-Dimethylmalate <-> Propionate + Pyruvate  (cytosol)
   Genes: WP_000639996.1
2. Methylitaconate delta2-delta3-isomerase
   Methylitaconate <-> 2,3-Dimethylmaleate  (cytosol)
   Genes: WP_000152378.1

Diterpenoid biosynthesis
1. (Gibberellin-9),2-oxoglutarate:oxygen oxidoreductase (3beta-hydroxylating)
   2-Oxoglutarate + Gibberellin A9 + O2 <-> CO2 + Gibberellin A4 + Succinate  (cytosol)
   Genes: WP_000004062.1
2. (Gibberellin-20),2-oxoglutarate:oxygen oxidoreductase (3beta-hydroxylating)
   2-Oxoglutarate + Gibberellin 20 + O2 -> CO2 + Gibberellin 1 + Succinate  (cytosol)
   Genes: WP_000004062.1

Heparan sulfate degradation
1. B-galactosidase (Lactulose)
   H2O + Lactulose -> D-Fructose + D-Galactose  (cytosol)
   Genes: 1169325.3.3613_12.peg or 1169325.3.665_12.peg

tRNA Charging
1. glutamyl-tRNA reductase, EC 1.2.1.70
   L-Glutamyl-tRNA(Glu) + H+ + NADPH -> L-Glutamate 1-semialdehyde + NADP+ + tRNA (Glu)  (cytosol)
   Genes: WP_000173201.1 or WCC_RS16210
2. Glutamyl-tRNA synthetase, EC 6.1.1.17
   ATP + L-glutamate + tRNA (Glu) -> AMP + L-Glutamyl-tRNA(Glu) + Diphosphate  (cytosol)
   Genes: WCC_RS10495

Glycosphingolipid metabolism
1. Beta-Galactosidase, EC 3.2.1.23
   gibberellin A1(1-) + H2O -> GA2 + D-Galactose  (cytosol)
   Genes: WP_000177872.1 or WCC_RS20440

Arachidonic acid metabolism
1. Glutathione Peroxidase, EC 1.11.1.9
   5(S)-HPETE(1-) + 2 Reduced glutathione -> 5(S)-HETE + Oxidized glutathione + H2O  (cytosol)
   Genes: WCC_RS13950 or WP_001154199.1

Bile acid synthesis
1. Propanoyl Coenzyme A C-Acyltransferase cytosolic
   3a,7a-Dihydroxy-5b-24-oxocholestanoyl-CoA + CoA -> chenodeoxycholoyl coenzyme a + Propanoyl-CoA  (cytosol)
   Genes: WCC_RS20445 or WP_001350624.1
2. Alcohol Dehydrogenase Bile Acid Biosynthesis
   NAD+ + 5beta-cholestane-3alpha,7alpha,26-triol <-> H+ + NADH + 3alpha,7alpha-dihydroxy-5beta-cholestan-26-al  (cytosol)
   Genes: WP_000135343.1 or WCC_RS02630 or WP_001058819.1 or WP_000234743.1 or WCC_RS19060 or WCC_RS16015 or WP_000737377.1 or WP_000645197.1 or WCC_RS20505 or WCC_RS04095 or WCC_RS00160 or WCC_RS14880 or WP_001350789.1

Histone phosphorylation
1. [Protein]-L-serine epimerase
   Protein serine <-> [Protein]-D-serine  (cytosol)
   Genes: WCC_RS02150 or WP_000201829.1
2. ATP:protein-L-histidine N(pi)-phosphotransferase
   ATP + Protein histidine -> ADP + H+ + Protein N-pros-phosphohistidine  (cytosol)
   Genes: WCC_RS00990 or WCC_RS11055 or WP_000095707.1 or WCC_RS06430

Limonene and pinene degradation
1. cis-2-Methyl-5-isopropylhexa-2,5-dienal dehydrogenase
   cis-2-Methyl-5-isopropylhexa-2,5-dienal + H2O + NAD+ <-> cis-2-Methyl-5-isopropylhexa-2,5-dienoic acid + 2 H+ + NADH  (cytosol)
   Genes: WP_000799949.1 or WCC_RS04910 or WP_001289178.1
2. trans-2-Methyl-5-isopropylhexa-2,5-dienal dehydrogenase
   H2O + NAD+ + trans-2-Methyl-5-isopropylhexa-2,5-dienal <-> 2 H+ + NADH + trans-2-Methyl-5-isopropylhexa-2,5-dienoic acid  (cytosol)
   Genes: WCC_RS04910 or WP_001289178.1 or WP_000799949.1

Naphthalene degradation
1. Spore photoproduct lyase (EC 4.1.99.-)
   2-Methylnaphthalene + Fumarate -> Naphthyl-2-methyl-succinic acid  (cytosol)
   Genes: WP_001076989.1
2. Acetyl-CoA:acetoacetyl-CoA transferase, alpha subunit (EC 2.8.3.8), EC 2.8.3.-
   Naphthyl-2-methyl-succinic acid + Succinyl-CoA <-> Naphthyl-2-methyl-succinyl-CoA + Succinate  (cytosol)
   Genes: (WCC_RS11405 or WCC_RS01680 or WCC_RS14030 or WCC_RS01685) and (WCC_RS01685 or WCC_RS14030 or WCC_RS01680 or WCC_RS11410)

D-Arginine and D-ornithine metabolism
1. Ornithine racemase
   Ornithine <-> D-ornithinium(1+)  (cytosol)
   Genes: WCC_RS10840 or WCC_RS02760

Cyanoamino acid metabolism
1. (Z)-phenylacetaldehyde-oxime hydro-lyase
   (Z)-Phenylacetaldehyde oxime <-> Benzyl cyanide + H2O  (cytosol)
   Genes: WCC_RS16330 or WP_000197868.1 or WCC_RS01665

CoA catabolism
1. (R)-Pantetheine Amidohydrolase, EC 3.5.1.92
   H2O + pantetheine -> cysteaminium + (R)-Pantothenate  (cytosol)
   Genes: WP_000368521.1 or WCC_RS13800
2. ATP:Pantothenate 4-Phosphotransferase, EC 2.7.1.33
   N-[(R)-pantothenoyl]-L-cysteinate + ATP <-> N-((R)-4-Phosphopantothenoyl)-L-cysteine + ADP + H+  (cytosol)
   Genes: WCC_RS02115

Lipoate metabolism
1. RE1944, EC 2.3.1.65
   ATP + Lipoate <-> lipoyl-AMP(1-) + Diphosphate  (cytosol)
   Genes: WCC_RS22225

Isoquinoline alkaloid biosynthesis
1. (R)-reticuline:NADP+ oxidoreductase
   1,2-Dehydroreticulinium + NADPH <-> NADP+ + (R)-Reticuline  (cytosol)
   Genes: WCC_RS04510 or WP_001513801.1
2. S-Adenosyl-L-methionine:unsaturated-phospholipid methyltransferase
   S-Adenosyl-L-methionine + Phospholipid olefinic fatty acid <-> S-Adenosyl-L-homocysteine + H+ + Phospholipid methylene fatty acid  (cytosol)
   Genes: WCC_RS02815

Carbon fixation in photosynthetic organisms
1. Sedoheptulose 1,7-bisphosphate 1-phosphohydrolase
   H2O + Sedoheptulose 1,7-bisphosphate -> phosphate + Sedoheptulose 7-phosphate  (cytosol)
   Genes: WCC_RS12400